2702.92 (emmamglass/Gardnerella_Pangenome): Streptomycin biosynthesis
Organism: Gardnerella vaginalis
6 reactions and 11 genes.
The model file names no subsystems; reactions are grouped by the subsystem or pathway that their identifiers have in BiGG, VMH, KEGG or MetaCyc, so a group may be only a fragment of its pathway.
Gene identifiers with a prefix, such as tto:Thethe_01622, appear to be sequence matches in KEGG and can belong to other species.

1. Hexokinase, EC 2.7.1.1, 2.7.1.2
   ATP + D-Glucose <=> ADP + H+ + D-glucose-6-phosphate  (cytosol)
   Genes: tto:Thethe_01622 or cth:Cthe_0390 or gvh:HMPREF9231_0053 or art:Arth_0580 or gvg:HMPREF0421_20897 or pmo:Pmob_0855

2. Dttp:Alpha-D-Glucose-1-Phosphate Thymidylyltransferase, EC 2.7.7.24
   Glucose-1-phosphate + TTP <=> PPi + dTDPglucose  (cytosol)
   Genes: gvg:HMPREF0421_20399

3. Dtdp-Glucose 4,6-Dehydratase, EC 4.2.1.46
   dTDPglucose => dTDP-4-oxo-6-deoxy-D-glucose + H2O  (cytosol)
   Genes: gvh:HMPREF9231_1155

4. dTDP-4-dehydro-6-deoxy-D-glucose 3,5-epimerase, EC 5.1.3.13
   dTDP-4-oxo-6-deoxy-D-glucose <=> dTDP-4-oxo-L-rhamnose  (cytosol)
   Genes: mhos:CXR34_13810

5. 1D-myo-inositol-3-phosphate lyase (isomerizing), EC 5.5.1.4
   6-O-phosphonato-alpha-D-glucopyranose => Inositol 3-phosphate  (cytosol)
   Genes: gvh:HMPREF9231_1287

6. Myo-Inositol-1(Or 4)-Monophosphatase, EC 3.1.3.25
   H2O + Inositol 3-phosphate => Phosphate + L-Inositol  (cytosol)
   Genes: gvg:HMPREF0421_20796

Genes: gvh:HMPREF9231_1155, tto:Thethe_01622, cth:Cthe_0390, gvh:HMPREF9231_0053, art:Arth_0580, gvg:HMPREF0421_20897, pmo:Pmob_0855, mhos:CXR34_13810, gvg:HMPREF0421_20399, gvh:HMPREF9231_1287, gvg:HMPREF0421_20796